Path2Models BMID000000140244: Biotin metabolism
Organism: Rhodobacter sphaeroides (strain KD131 / KCTC 12085)
14 reactions and 18 genes.
The model assigns no subsystems; reactions are grouped by the KEGG pathway of their KEGG reaction, so a group may be only a fragment of its pathway. Arrows are two-way because the pipeline did not curate directions.

- H(+) + AMP + Holo-[carboxylase] <=> biotinyl-5'-AMP + Apo-[carboxylase] in the intracellular. Biotinyl-5'-AMP:apo-[carboxylase] ligase (AMP-forming) (EC 6.3.4.10, 6.3.4.11, 6.3.4.15, 6.3.4.9), encoded by RSKD131_0845. KEGG R05145.
- H(+) + ATP + biotin <=> diphosphate(3-) + biotinyl-5'-AMP in the intracellular. biotin:CoA ligase (AMP-forming) (EC 6.2.1.11, 6.3.4.10, 6.3.4.11, 6.3.4.15, 6.3.4.9), encoded by RSKD131_0845. KEGG R01074.
- 2 H(+) + dethiobiotin(1-) + 2 S-adenosyl-L-methionine + 2 e(-) + a sulfur acceptor <=> biotin + 2 5'-deoxyadenosine + 2 L-methionine zwitterion in the intracellular. dethiobiotin:sulfur sulfurtransferase (EC 2.8.1.6), encoded by RSKD131_0234. KEGG R01078.
- H2O + biotin + NADP(+) <=> H(+) + biotinate sulfoxide + NADPH in the intracellular. Biotin sulfoxide reductase (EC 1.-.-.-), encoded by RSKD131_4354. KEGG R10127.
- H(+) + NADPH + 3-Ketoglutaryl-[acp] methyl ester <=> NADP(+) + 3-Hydroxyglutaryl-[acp] methyl ester in the intracellular. 3-hydroxyglutaryl-[acp]-methyl-ester:NADP+ oxidoreductase (EC 1.1.1.100), encoded by RSKD131_0682 or RSKD131_0777 or RSKD131_0851 or RSKD131_3200 or RSKD131_3237 or RSKD131_3606 or RSKD131_4467. KEGG R10116.
- H2O + Enoylglutaryl-[acp] methyl ester <=> 3-Hydroxyglutaryl-[acp] methyl ester in the intracellular. 3-hydroxyglutaryl-[acp]-methyl-ester hydro-lyase (EC 4.2.1.59), encoded by RSKD131_1030. KEGG R10117.
- H(+) + NADPH + Enoylglutaryl-[acp] methyl ester <=> NADP(+) + Glutaryl-[acp] methyl ester in the intracellular. glutaryl-[acp]-methyl-ester:NADP+ oxidoreductase (EC 1.3.1.10), encoded by RSKD131_0670 or RSKD131_2655 or RSKD131_3350. KEGG R10118.
- CO(2) + holo-[acyl-carrier protein] + 3-Ketopimeloyl-[acp] methyl ester <=> carboxyacetyl-[acyl-carrier protein] + Glutaryl-[acp] methyl ester in the intracellular. glutaryl-[acp]-methyl-ester:malonyl-[acyl-carrier protein] C-acyltransferase (decarboxylating) (EC 2.3.1.179, 2.3.1.41), encoded by RSKD131_3351 or RSKD131_3634 or RSKD131_0779. KEGG R10119.
- CO(2) + holo-[acyl-carrier protein] + 3-Ketoglutaryl-[acp] methyl ester <=> carboxyacetyl-[acyl-carrier protein] + Malonyl-[acp] methyl ester in the intracellular. malonyl-[acyl-carrier protein]-methyl-ester:malonyl-[acyl-carrier protein] C-acyltransferase (EC 2.3.1.179, 2.3.1.41), encoded by RSKD131_3351 or RSKD131_3634 or RSKD131_0779. KEGG R10115.
- H(+) + NADPH + 3-Ketopimeloyl-[acp] methyl ester <=> NADP(+) + 3-Hydroxypimeloyl-[acp] methyl ester in the intracellular. 3-hydroxypimeloyl-[acp]-methyl-ester:NADP+ oxidoreductase (EC 1.1.1.100), encoded by RSKD131_0682 or RSKD131_0777 or RSKD131_0851 or RSKD131_3200 or RSKD131_3237 or RSKD131_3606 or RSKD131_4467. KEGG R10120.
- H2O + Enoylpimeloyl-[acp] methyl ester <=> 3-Hydroxypimeloyl-[acp] methyl ester in the intracellular. 3-hydroxypimeloyl-[acp]-methyl-ester hydro-lyase (EC 4.2.1.59), encoded by RSKD131_1030. KEGG R10121.
- H(+) + NADPH + Enoylpimeloyl-[acp] methyl ester <=> Pimelyl-[acyl-carrier protein] methyl ester + NADP(+) in the intracellular. pimelyl-[acyl-carrier protein]-methyl-ester:NADP+ oxidoreductase (EC 1.3.1.10), encoded by RSKD131_0670 or RSKD131_2655 or RSKD131_3350. KEGG R10122.
- 8-amino-7-oxononanoic acid zwitterion + S-adenosyl-L-methionine <=> 7,8-diaminononanoate cation + S-adenosyl-4-methylthio-2-oxobutanoate in the intracellular. S-Adenosyl-L-methionine:8-amino-7-oxononanoate aminotransferase (EC 2.6.1.62), encoded by MetaCyc_GH1P_3488_MONOMER. KEGG R03231.
- 3 H(+) + dethiobiotin(1-) + ADP + phosphate <=> 7,8-diaminononanoate cation + CO(2) + ATP in the intracellular. 7,8-Diaminononanoate:carbon-dioxide cyclo-ligase (EC 6.3.3.3), no gene assigned. KEGG R03182.